Tyrosine metabolism in Streptococcus constellatus subsp. pharyngis SK1060
Subsystem of AGORA 1.03 Streptococcus constellatus subsp. pharyngis SK1060, a genome-scale metabolic model of Streptococcus constellatus subsp. pharyngis SK1060. It holds 6 reactions and 17 genes.

1. 3, 4-Dihydroxyphenylethyleneglycol:NAD+ Oxidoreductase, EC 1.1.1.1
   3,4-Dihydroxymandelaldehyde + H+ + NADH ⇌ 3,4-Dihydroxyphenylethyleneglycol + NAD+  (cytosol)
   Genes: g.23362.CDS.2318 or g.23362.CDS.874 or g.23362.CDS.2000 or g.23362.CDS.2026 or g.23362.CDS.2063 or g.23362.CDS.760

2. 3-Hydroxy-L-Tyrosine Carboxy-Lyase, EC 4.1.1.28
   L-dopa + H+ → CO2 + dopaminium(1+)  (cytosol)
   Genes: g.23362.CDS.1091 or g.23362.CDS.1816 or g.23362.CDS.1447

3. prephenate dehydrogenase, EC 1.3.1.12
   NAD+ + Prephenate → 3-(4-hydroxyphenyl)pyruvate + CO2 + NADH  (cytosol)
   Genes: 1035184.3.peg.1058 or 1035184.3.peg.1059

4. Tyrosine Transaminase, EC 2.6.1.1, 2.6.1.5, 2.6.1.57
   2-Oxoglutarate + L-tyrosine ⇌ 3-(4-hydroxyphenyl)pyruvate + L-glutamate(1-)  (cytosol)
   Genes: ((g.23362.CDS.580 or g.23362.CDS.1329 or g.23362.CDS.822)) or ((g.23362.CDS.2137))

5. PrephenateNADP+ oxidoreductase(decarboxylating), EC 1.3.1.13
   NADP+ + Prephenate → 3-(4-hydroxyphenyl)pyruvate + CO2 + NADPH  (cytosol)
   Genes: g.23362.CDS.1439 or g.23362.CDS.1174

6. L-Tyrosine Carboxy-Lyase, EC 4.1.1.25, 4.1.1.28
   H+ + L-tyrosine → CO2 + tyraminium  (cytosol)
   Genes: g.23362.CDS.1091 or g.23362.CDS.1816 or g.23362.CDS.1447